PHAs Metabolism in an organism or community that the file does not name
Subsystem of SRR9205688.asm1 (Gibbons-Lab/2021_microbiome_course_data), a genome-scale metabolic model of an organism or community that the file does not name. It holds 73 reactions and 3 genes.
The model file names no subsystems; reactions are grouped by the subsystem or pathway that their identifiers have in BiGG, VMH, KEGG or MetaCyc, so a group may be only a fragment of its pathway.

- (R)-3-Hydroxyoctanoyl-[acyl-carrier protein] + CoA <-> Acyl carrier protein + (R)-Hydroxyoctanoyl-CoA in the cytosol. 3 Hydroxyacyl ACPCoA Transacylase, no gene assigned.
- (R)-Hydroxyoctanoyl-CoA <-> H2O + Trans-Oct-2-enoyl-CoA in the cytosol. 3 hydroxyacyl Coa dehydratase   3R  3 hydroxyoctanoyl CoA, no gene assigned.
- (R)-Hydroxyoctanoyl-CoA + H2O -> 3 hydroxyoctanoic acid + CoA + H+ in the cytosol. R hydroxy acyl CoA thioesterase  C80, no gene assigned.
- 3 hydroxyoctanoic acid + ATP + CoA -> (R)-Hydroxyoctanoyl-CoA + AMP + Diphosphate in the cytosol. R 3 Hydroxyacid Acyl CoA Synthetase  C80, encoded by k141_24_73 or k141_66_28.
- 3-Oxooctanoyl-CoA + H+ + NADPH <-> (R)-Hydroxyoctanoyl-CoA + NADP+ in the cytosol. 3R  3 Hydroxyacyl CoANADP oxidoreductase (EC 1.1.1.36), encoded by k141_50_34.
- ATP + (R)-3-Hydroxybutanoate + CoA -> (R)-3-Hydroxybutyryl-CoA + AMP + Diphosphate in the cytosol. R 3 Hydroxyacid Acyl CoA Synthetase  C40, encoded by k141_24_73 or k141_66_28.
- 3-Oxodecanoyl-CoA + H+ + NADPH <-> (R)-Hydroxydecanoyl-CoA + NADP+ in the cytosol. 3R  3 Hydroxyacyl CoANADP oxidoreductase (EC 1.1.1.36), encoded by k141_50_34.
- (R)-Hydroxydecanoyl-CoA + H2O -> 3 hydroxydecanoic acid + CoA + H+ in the cytosol. R hydroxy acyl CoA thioesterase  C100, no gene assigned.
- 3 hydroxydecanoic acid + ATP + CoA -> (R)-Hydroxydecanoyl-CoA + AMP + Diphosphate in the cytosol. R 3 Hydroxyacid Acyl CoA Synthetase  C100, encoded by k141_24_73 or k141_66_28.
- 3-Oxododecanoyl-CoA + H+ + NADPH <-> (R)-3-Hydroxydodecanoyl-CoA + NADP+ in the cytosol. R  Hydroxyacyl CoANADP oxidoreductase, encoded by k141_50_34.
- (R)-3-Hydroxydodecanoyl-CoA + H2O -> 3 Hydroxydodecanoic acid + CoA + H+ in the cytosol. R hydroxy acyl CoA thioesterase  C120, no gene assigned.
- 3 Hydroxydodecanoic acid + ATP + CoA -> (R)-3-Hydroxydodecanoyl-CoA + AMP + Diphosphate in the cytosol. R 3 Hydroxyacid Acyl CoA Synthetase  C120, encoded by k141_24_73 or k141_66_28.
- 3 oxo 5Z dodedecenyl CoA + H+ + NADPH <-> (R)-Hydroxydodecanoyl-5-en-CoA + NADP+ in the cytosol. R  Hydroxyacyl CoANADP oxidoreductase, encoded by k141_50_34.
- (R)-Hydroxydodecanoyl-5-en-CoA + H2O -> 3 Hydroxydodecanoic 5 en acid + CoA + H+ in the cytosol. R hydroxy acyl CoA thioesterase  C121, no gene assigned.
- 3 Hydroxydodecanoic 5 en acid + ATP + CoA -> (R)-Hydroxydodecanoyl-5-en-CoA + AMP + Diphosphate in the cytosol. R 3 Hydroxyacid Acyl CoA Synthetase  C121, encoded by k141_24_73 or k141_66_28.
- 3 oxo 6Z dodedecenyl CoA + H+ + NADPH <-> 3 hydroxy 6Z dodedecenyl CoA + NADP+ in the cytosol. R  Hydroxyacyl CoANADP oxidoreductase, encoded by k141_50_34.
- 3 hydroxy 6Z dodedecenyl CoA + H2O -> 3 Hydroxydodecanoic 6 en acid + CoA + H+ in the cytosol. R hydroxy acyl CoA thioesterase  C121d6, no gene assigned.
- 3 Hydroxydodecanoic 6 en acid + ATP + CoA -> 3 hydroxy 6Z dodedecenyl CoA + AMP + Diphosphate in the cytosol. R 3 Hydroxyacid Acyl CoA Synthetase  C121d6, encoded by k141_24_73 or k141_66_28.
- 3-Oxotetradecanoyl-CoA + H+ + NADPH <-> (R)-3-hydroxytetradecanoyl-coa + NADP+ in the cytosol. 3R  3 Hydroxyacyl CoANADP oxidoreductase (EC 1.1.1.36), encoded by k141_50_34.
- (R)-3-hydroxytetradecanoyl-coa + H2O -> 3 Hydroxytetradecanoic acid + CoA + H+ in the cytosol. R hydroxy acyl CoA thioesterase  C140, no gene assigned.
- 3 Hydroxytetradecanoic acid + ATP + CoA -> (R)-3-hydroxytetradecanoyl-coa + AMP + Diphosphate in the cytosol. R 3 Hydroxyacid Acyl CoA Synthetase  C140, encoded by k141_24_73 or k141_66_28.
- 3 oxo 5Z tetradecenyl CoA + H+ + NADPH <-> 3 hydroxy 5Z tetradecenyl CoA + NADP+ in the cytosol. R  Hydroxyacyl CoANADP oxidoreductase, encoded by k141_50_34.
- 3 hydroxy 5Z tetradecenyl CoA + H2O -> 3 hydroxy 5Z tetradecenic acid + CoA + H+ in the cytosol. R hydroxy acyl CoA thioesterase  C141, no gene assigned.
- 3 hydroxy 5Z tetradecenic acid + ATP + CoA -> 3 hydroxy 5Z tetradecenyl CoA + AMP + Diphosphate in the cytosol. R 3 Hydroxyacid Acyl CoA Synthetase  C141, encoded by k141_24_73 or k141_66_28.
- 3 oxo 7Z tetradecenyl CoA + H+ + NADPH <-> (R)-3-hydroxy-cis-myristol-7-eoyl-CoA + NADP+ in the cytosol. R  Hydroxyacyl CoANADP oxidoreductase, encoded by k141_50_34.
- (R)-3-hydroxy-cis-myristol-7-eoyl-CoA + H2O -> 3 hydroxy cis myristol 7 en + CoA + H+ in the cytosol. R hydroxy acyl CoA thioesterase  C141, no gene assigned.
- 3 hydroxy cis myristol 7 en + ATP + CoA -> (R)-3-hydroxy-cis-myristol-7-eoyl-CoA + AMP + Diphosphate in the cytosol. R 3 Hydroxyacid Acyl CoA Synthetase  C141, encoded by k141_24_73 or k141_66_28.
- 3 oxo 5Z 8Z tetradec dienyl CoA + H+ + NADPH <-> 3 hydroxy 5Z 8Z tetradecedienyl CoA + NADP+ in the cytosol. R  Hydroxyacyl CoANADP oxidoreductase, encoded by k141_50_34.
- 3 hydroxy 5Z 8Z tetradecedienyl CoA + H2O -> 3 hydroxy 5Z 8Z tetradecedienic acid + CoA + H+ in the cytosol. R hydroxy acyl CoA thioesterase  C142, no gene assigned.
- 3 hydroxy 5Z 8Z tetradecedienic acid + ATP + CoA -> 3 hydroxy 5Z 8Z tetradecedienyl CoA + AMP + Diphosphate in the cytosol. R 3 Hydroxyacid Acyl CoA Synthetase  C142, encoded by k141_24_73 or k141_66_28.
- 3-Oxohexanoyl-CoA + H+ + NADPH <-> (R)-Hydroxyhexanoyl-CoA + NADP+ in the cytosol. 3R  3 Hydroxyacyl CoANADP oxidoreductase (EC 1.1.1.36), encoded by k141_50_34.
- (R)-Hydroxyhexanoyl-CoA <-> H2O + Trans-Hex-2-enoyl-CoA in the cytosol. 3 hydroxyacyl Coa dehydratase   3R  3 hydroxyhexanoyl CoA, no gene assigned.
- (R)-Hydroxyhexanoyl-CoA + H2O -> 3 hydroxyhexanoic acid + CoA + H+ in the cytosol. R hydroxy acyl CoA thioesterase  C60, no gene assigned.
- 3 hydroxyhexanoic acid + ATP + CoA -> (R)-Hydroxyhexanoyl-CoA + AMP + Diphosphate in the cytosol. R 3 Hydroxyacid Acyl CoA Synthetase  C60, encoded by k141_24_73 or k141_66_28.
- 3 oxoheptanoyl CoA + H+ + NADPH <-> 3 Hydroxyheptanoyl CoA + NADP+ in the cytosol. 3R  3 Hydroxyacyl CoANADP oxidoreductase, encoded by k141_50_34.
- 3 Hydroxyheptanoyl CoA + H2O -> 3 hydroxyheptanoic acid + CoA + H+ in the cytosol. R hydroxy acyl CoA thioesterase  C70, no gene assigned.
- 3 hydroxyheptanoic acid + ATP + CoA -> 3 Hydroxyheptanoyl CoA + AMP + Diphosphate in the cytosol. R 3 Hydroxyacid Acyl CoA Synthetase  C70, encoded by k141_24_73 or k141_66_28.
- 3 Oxononanoyl CoA + H+ + NADPH <-> 3 Hydroxynonanoyl CoA + NADP+ in the cytosol. 3R  3 Hydroxyacyl CoANADP oxidoreductase, encoded by k141_50_34.
- 3 Hydroxynonanoyl CoA + H2O -> 3 hydroxynonanoic acid + CoA + H+ in the cytosol. R hydroxy acyl CoA thioesterase  C90, no gene assigned.
- 3 hydroxynonanoic acid + ATP + CoA -> 3 Hydroxynonanoyl CoA + AMP + Diphosphate in the cytosol. R 3 Hydroxyacid Acyl CoA Synthetase  C90, encoded by k141_24_73 or k141_66_28.
- 3 Oxophenyldecanoyl CoA + H+ + NADPH <-> 3 Hydroxyphenyldecanoyl CoA + NADP+ in the cytosol. R  Hydroxyacyl CoANADP oxidoreductase, encoded by k141_50_34.
- 3 Hydroxyphenyldecanoyl CoA + H2O -> 3 Hydroxy 10 phenyldecanoic acid + CoA + H+ in the cytosol. R hydroxy phenyl acyl CoA thioesterase  Phenyl C100, no gene assigned.
- 3 Hydroxy 10 phenyldecanoic acid + ATP + CoA -> 3 Hydroxyphenyldecanoyl CoA + AMP + Diphosphate in the cytosol. R 3 Hydroxyacid Acyl CoA Synthetase  Phenyl C100, encoded by k141_24_73.
- 3 Oxophenylbutanoyl CoA + H+ + NADPH <-> 3 Hydroxyphenylbutanoyl CoA + NADP+ in the cytosol. R  Hydroxyacyl CoANADP oxidoreductase, encoded by k141_50_34.
- 3 Hydroxyphenylbutanoyl CoA + H2O -> 3 Hydroxyphenylbutanoic acid + CoA + H+ in the cytosol. R hydroxy phenyl acyl CoA thioesterase  Phenyl C40, no gene assigned.
- 3 Hydroxyphenylbutanoic acid + ATP + CoA -> 3 Hydroxyphenylbutanoyl CoA + AMP + Diphosphate in the cytosol. R 3 Hydroxyacid Acyl CoA Synthetase  Phenyl C40, encoded by k141_24_73.
- 3 Oxophenylpentanoyl CoA + H+ + NADPH <-> 3 Hydroxyphenylpentanoyl CoA + NADP+ in the cytosol. R  Hydroxyacyl CoANADP oxidoreductase, encoded by k141_50_34.
- 3 Hydroxyphenylpentanoyl CoA + H2O -> 3 Hydroxy 5 phenylpentanoic acic + CoA + H+ in the cytosol. R hydroxy phenyl acyl CoA thioesterase  Phenyl C50, no gene assigned.
- 3 Hydroxy 5 phenylpentanoic acic + ATP + CoA -> 3 Hydroxyphenylpentanoyl CoA + AMP + Diphosphate in the cytosol. R 3 Hydroxyacid Acyl CoA Synthetase  Phenyl C50, encoded by k141_24_73.
- 3 Oxophenylhexanoyl CoA + H+ + NADPH <-> 3 Hydroxyphenylhexanoyl CoA + NADP+ in the cytosol. R  Hydroxyacyl CoANADP oxidoreductase, encoded by k141_50_34.
- 3 Hydroxyphenylhexanoyl CoA + H2O -> 3 Hydroxy 6 phenylhexanoic acid + CoA + H+ in the cytosol. R hydroxy phenyl acyl CoA thioesterase  Phenyl C60, no gene assigned.
- 3 Hydroxy 6 phenylhexanoic acid + ATP + CoA -> 3 Hydroxyphenylhexanoyl CoA + AMP + Diphosphate in the cytosol. R 3 Hydroxyacid Acyl CoA Synthetase  Phenyl C60, encoded by k141_24_73.
- 3 Oxophenylheptanoyl CoA + H+ + NADPH <-> 3 Hydroxyphenylheptanoyl CoA + NADP+ in the cytosol. R  Hydroxyacyl CoANADP oxidoreductase, encoded by k141_50_34.
- 3 Hydroxyphenylheptanoyl CoA + H2O -> 3 Hydroxy 7 phenylheptanoic acid + CoA + H+ in the cytosol. R hydroxy phenyl acyl CoA thioesterase  Phenyl C70, no gene assigned.
- 3 Hydroxy 7 phenylheptanoic acid + ATP + CoA -> 3 Hydroxyphenylheptanoyl CoA + AMP + Diphosphate in the cytosol. R 3 Hydroxyacid Acyl CoA Synthetase  Phenyl C70, encoded by k141_24_73.
- 3 Oxophenyloctanoyl CoA + H+ + NADPH <-> 3 Hydroxyphenyloctanoyl CoA + NADP+ in the cytosol. R  Hydroxyacyl CoANADP oxidoreductase, encoded by k141_50_34.
- 3 Hydroxyphenyloctanoyl CoA + H2O -> 3 Hydroxy 8 phenyloctanoic acid + CoA + H+ in the cytosol. R hydroxy phenyl acyl CoA thioesterase  Phenyl C80, no gene assigned.
- 3 Hydroxy 8 phenyloctanoic acid + ATP + CoA -> 3 Hydroxyphenyloctanoyl CoA + AMP + Diphosphate in the cytosol. R 3 Hydroxyacid Acyl CoA Synthetase  Phenyl C80, encoded by k141_24_73.
- 3 Oxophenylnonanoyl CoA + H+ + NADPH <-> 3 Hydroxyphenylnonanoyl CoA + NADP+ in the cytosol. R  Hydroxyacyl CoANADP oxidoreductase, encoded by k141_50_34.
- 3 Hydroxyphenylnonanoyl CoA + H2O -> 3 Hydroxy 9 phenylnonanoic acid + CoA + H+ in the cytosol. R hydroxy phenyl acyl CoA thioesterase  Phenyl C90, no gene assigned.
- 3 Hydroxy 9 phenylnonanoic acid + ATP + CoA -> 3 Hydroxyphenylnonanoyl CoA + AMP + Diphosphate in the cytosol. R 3 Hydroxyacid Acyl CoA Synthetase  Phenyl C90, encoded by k141_24_73.
- 3 Oxo 6 acetylthiohexanoyl CoA + H+ + NADPH <-> 3 Hydroxy 6 acetylthiohexanoyl CoA + NADP+ in the cytosol. R  Hydroxyacyl CoANADP oxidoreductase, encoded by k141_50_34.
- 3 Hydroxy 6 acetylthiohexanoyl CoA + H2O -> 3 Hydroxy 6acetylthiohexanoic acid + CoA + H+ in the cytosol. R hydroxy acetylthio acyl CoA thioesterase  Acetylthio C60, no gene assigned.
- 3 Hydroxy 6acetylthiohexanoic acid + ATP + CoA -> 3 Hydroxy 6 acetylthiohexanoyl CoA + AMP + Diphosphate in the cytosol. R 3 Hydroxyacid Acyl CoA Synthetase  Acetylthio C60, encoded by k141_24_73.
- 3 Hydroxy 4Z decenic acid + ATP + CoA -> 3 Hydroxy 4Z decenoyl CoA + AMP + Diphosphate in the cytosol. R 3 Hydroxyacid Acyl CoA Synthetase  C101, encoded by k141_24_73 or k141_66_28.
- 3 Hydroxy 4Z decenoyl CoA + H2O -> 3 Hydroxy 4Z decenic acid + CoA + H+ in the cytosol. R hydroxy phenyl acyl CoA thioesterase  C101, no gene assigned.
- 3 Hydroxyhexadecanoic acid + ATP + CoA -> 3 Hydroxyhexadecanoyl CoA + AMP + Diphosphate in the cytosol. R 3 Hydroxyacid Acyl CoA Synthetase  C160, encoded by k141_24_73 or k141_66_28.
- 3 Hydroxyhexadecanoyl CoA + H2O -> 3 Hydroxyhexadecanoic acid + CoA + H+ in the cytosol. R hydroxy acyl CoA thioesterase  C160, no gene assigned.
- 3 Hydroxypentanoic acid + ATP + CoA -> 3 Hydroxpypentoyl CoA + AMP + Diphosphate in the cytosol. R 3 Hydroxyacid Acyl CoA Synthetase  C50, encoded by k141_24_73 or k141_66_28.
- 3 Hydroxpypentoyl CoA <-> H2O + Pent-2-enoyl-CoA in the cytosol. 3 hydroxyacyl Coa dehydratase   3R  3 hydroxypentanoyl CoA, no gene assigned.
- 3 Hydroxpypentoyl CoA + H2O -> 3 Hydroxypentanoic acid + CoA + H+ in the cytosol. R hydroxy acyl CoA thioesterase  C50, no gene assigned.
- 3 Hydroxy 4 acetylthiobutanoic acid + ATP + CoA -> 3 Hydroxy 4 acetylthiobutanyl CoA + AMP + Diphosphate in the cytosol. R 3 Hydroxyacid Acyl CoA Synthetase  Acetylthio C40, encoded by k141_24_73.
- 3 Hydroxy 4 acetylthiobutanyl CoA + H2O -> 3 Hydroxy 4 acetylthiobutanoic acid + CoA + H+ in the cytosol. R hydroxy acetylthio acyl CoA thioesterase  Acetylthio C40, no gene assigned.

Genes: k141_24_73, k141_66_28, k141_50_34